Path2Models BMID000000141497: Lipopolysaccharide biosynthesis
Organism: Acidithiobacillus ferrooxidans (strain ATCC 23270 / DSM 14882 / NCIB 8455)
18 reactions and 27 genes.
The model assigns no subsystems; reactions are grouped by the KEGG pathway of their KEGG reaction, so a group may be only a fragment of its pathway. Arrows are two-way because the pipeline did not curate directions.

1. D-glycero-beta-D-manno-heptose-7-phosphate aldose-ketose-isomerase, EC 5.3.1.28
   sedoheptulose 7-phosphate(2-) <-> D-glycero-beta-D-manno-heptose 7-phosphate  (intracellular)
   Genes: AFE_RS03380

2. D-glycero-beta-D-manno-heptose 1,7-bisphosphate 7-phosphohydrolase, EC 3.1.3.82
   D-glycero-beta-D-manno-heptose 1,7-bisphosphate + H2O <-> D-glycero-beta-D-manno-heptose 1-phosphate + phosphate  (intracellular)
   Genes: gmhB or MetaCyc_GH3S_2577_MONOMER

3. ATP:D-glycero-beta-D-manno-heptose 1-phosphate adenylyltransferase, EC 2.7.7.70
   H(+) + D-glycero-beta-D-manno-heptose 1-phosphate + ATP <-> diphosphate(3-) + ADP-D-glycero-D-manno-heptose(2-)  (intracellular)
   Genes: MetaCyc_GH3S_1404_MONOMER

4. ADP-D-glycero-D-manno-heptose 6-epimerase, EC 5.1.3.20
   ADP-D-glycero-D-manno-heptose(2-) <-> ADP-L-glycero-beta-D-manno-heptose  (intracellular)
   Genes: rfaD or MetaCyc_GH3S_1963_MONOMER

5. CTP:3-deoxy-D-manno-octulosonate cytidylyltransferase, EC 2.7.7.38
   H(+) + diphosphate(3-) + CMP-3-deoxy-D-manno-octulosonate <-> CTP(3-) + 3-deoxy-D-manno-octulosonate  (intracellular)
   Genes: kdsB or MetaCyc_GH3S_492_MONOMER

6. 3-Deoxy-D-manno-octulosonate-8-phosphate 8-phosphohydrolase, EC 3.1.3.45
   phosphate + 3-deoxy-D-manno-octulosonate <-> 8-phosphonato-3-deoxy-D-manno-oct-2-ulosonate(3-) + H2O  (intracellular)
   Genes: AFE_RS13880 or MetaCyc_GH3S_3024_MONOMER

7. phosphoenolpyruvate:D-arabinose-5-phosphate C-(1-carboxyvinyl)transferase (phosphate-hydrolysing, 2-carboxy-2-oxoethyl-forming), EC 2.5.1.55, 4.1.2.16
   D-arabinose 5-phosphate + H2O + phosphoenolpyruvate <-> 8-phosphonato-3-deoxy-D-manno-oct-2-ulosonate(3-) + phosphate  (intracellular)
   Genes: kdsA or MetaCyc_GH3S_848_MONOMER

8. R05146, EC 2.3.1.-
   (KDO)2-(lauroyl)-lipid IVA + holo-[acyl-carrier protein] <-> a dodecanoyl-[acp] + (KDO)2-lipid IVA  (intracellular)
   Genes: AFE_RS01110 or MetaCyc_GH3S_238_MONOMER

9. CMP-3-deoxy-D-manno-oct-2-ulosonate:(KDO)-lipid IVA 3-deoxy-D-manno-oct-2-ulosonate transferase, EC 2.4.99.13
   H(+) + CMP + (KDO)2-lipid IVA <-> (KDO)-lipid IVA + CMP-3-deoxy-D-manno-octulosonate  (intracellular)
   Genes: waaA or AFE_RS12285 or MetaCyc_GH3S_237_MONOMER

10. CMP-3-deoxy-D-manno-oct-2-ulosonate:lipid IVA 3-deoxy-D-manno-oct-2-ulosonate transferase, EC 2.4.99.12
   H(+) + (KDO)-lipid IVA + CMP <-> lipid IVA(4-) + CMP-3-deoxy-D-manno-octulosonate  (intracellular)
   Genes: waaA or AFE_RS12285 or MetaCyc_GH3S_237_MONOMER

11. ATP:2,3,2',3'-tetrakis(3-hydroxytetradecanoyl)-D-glucosaminyl-beta-D-1,6-glucosaminyl-alpha-phosphate 4-O'-phosphotransferase, EC 2.7.1.130
   H(+) + lipid IVA(4-) + ADP <-> lipid A disaccharide + ATP  (intracellular)
   Genes: lpxK or MetaCyc_GH3S_490_MONOMER

12. UDP-2,3-bis(3-hydroxytetradecanoyl)glucosamine:2,3-bis-(3-hydroxytetradecanoyl)-alpha-D-glucosaminyl-1-phosphate 2,3-bis(3-hydroxytetradecanoyl)-glucosaminyltransferase, EC 2.4.1.182
   H(+) + lipid A disaccharide + UDP <-> UDP-2,3-bis(3-hydroxytetradecanoyl)-D-glucosamine(2-) + lipid X(2-)  (intracellular)
   Genes: lpxB or MetaCyc_GH3S_1455_MONOMER

13. UDP-2,3-bis[(3R)-3-hydroxymyristoyl]-alpha-D-glucosamine 2,3-bis[(3R)-3-hydroxymyristoyl]-beta-D-glucosaminyl 1-phosphate phosphohydrolase, EC 3.6.1.54
   2 H(+) + lipid X(2-) + UMP(2-) <-> UDP-2,3-bis(3-hydroxytetradecanoyl)-D-glucosamine(2-) + H2O  (intracellular)
   Genes: AFE_RS09195 or MetaCyc_GH3S_1983_MONOMER

14. (3R)-3-hydroxymyristoyl-[acyl-carrier protein]:UDP-3-O-[(3R)-3-hydroxymyristoyl]-alpha-D-glucosamine N-acetyltransferase, EC 2.3.1.191
   UDP-2,3-bis(3-hydroxytetradecanoyl)-D-glucosamine(2-) + holo-[acyl-carrier protein] <-> (3R)-3-Hydroxytetradecanoyl-[acyl-carrier protein] + UDP-3-O-[(3R)-3-hydroxytetradecanoyl]-D-glucosamine(1-)  (intracellular)
   Genes: lpxD

15. (R)-3-Hydroxytetradecanoly-[acyl-carrier-protein]:UDP-N-acetyl-glucosamine 3-O-(3-hydroxytetradecanoyl)transferase, EC 2.3.1.129
   UDP-3-O-[(3R)-3-hydroxytetradecanoyl]-N-acetyl-alpha-D-glucosamine + holo-[acyl-carrier protein] <-> (3R)-3-Hydroxytetradecanoyl-[acyl-carrier protein] + UDP-N-acetyl-alpha-D-glucosamine(2-)  (intracellular)
   Genes: lpxA

16. UDP-3-O-[(3R)-3-hydroxymyristoyl]-N-acetylglucosamine amidohydrolase, EC 3.5.1.108
   H2O + UDP-3-O-[(3R)-3-hydroxytetradecanoyl]-N-acetyl-alpha-D-glucosamine <-> UDP-3-O-[(3R)-3-hydroxytetradecanoyl]-D-glucosamine(1-) + acetate  (intracellular)
   Genes: lpxC or MetaCyc_GH3S_223_MONOMER

17. D-glycero-alpha-D-manno-heptose 1,7-bisphosphate 7-phosphohydrolase, EC 3.1.3.83
   H2O + D-glycero-alpha-D-manno-heptose 1,7-bisphosphate <-> D-glycero-alpha-D-manno-heptose 1-phosphate + phosphate  (intracellular)
   Genes: gmhB

18. D-glycero-alpha-D-manno-heptose 7-phosphate aldose-ketose-isomerase, EC 5.3.1.28
   sedoheptulose 7-phosphate(2-) <-> D-glycero-alpha-D-manno-heptose 7-phosphate  (intracellular)
   Genes: AFE_RS03380